One subsystem of E. coli iJR904 (bioasp/meneco-pp), a genome-scale metabolic model of an organism or community that the file does not name: 16 reactions.
The model file names no subsystems; reactions are grouped by the subsystem or pathway that their identifiers have in BiGG, VMH, KEGG or MetaCyc, so a group may be only a fragment of its pathway.

1. Alanyl-tRNA synthetase, EC 6.1.1.7
   ala-L + ATP C10H12N5O13P3 + TRNA(Ala) -> Diphosphate + AMP C10H12N5O7P + L-Alanyl-tRNA(Ala)  (cytosol)

2. Arginyl-tRNA synthetase, EC 6.1.1.19
   arg-L + ATP C10H12N5O13P3 + TRNA(Arg) -> L-Arginyl-tRNA(Arg) + Diphosphate + AMP C10H12N5O7P  (cytosol)

3. Asparaginyl-tRNA synthetase, EC 6.1.1.22
   asn-L + ATP C10H12N5O13P3 + TRNA Asn C10H17O10PR2 -> L-Asparaginyl-tRNA(Asn) + Diphosphate + AMP C10H12N5O7P  (cytosol)

4. Cysteinyl-tRNA synthetase, EC 6.1.1.15, 6.1.1.16
   ATP C10H12N5O13P3 + cys-L + TRNA(Cys) -> Diphosphate + AMP C10H12N5O7P + L-Cysteinyl-tRNA(Cys)  (cytosol)

5. Glutaminyl-tRNA synthetase, EC 6.1.1.18
   ATP C10H12N5O13P3 + gln-L + TRNA(Gln) -> L-Glutaminyl-tRNA(Gln) + Diphosphate + AMP C10H12N5O7P  (cytosol)

6. Glycyl-tRNA synthetase, EC 6.1.1.14
   ATP C10H12N5O13P3 + Glycine + TRNA(Gly) -> Glycyl-tRNA(Gly) + Diphosphate + AMP C10H12N5O7P  (cytosol)

7. Histidyl-tRNA synthetase, EC 6.1.1.21
   ATP C10H12N5O13P3 + his-L + TRNA(His) -> L-Histidyl-tRNA(His) + Diphosphate + AMP C10H12N5O7P  (cytosol)

8. Leucyl-tRNA synthetase, EC 6.1.1.4
   ATP C10H12N5O13P3 + leu-L + TRNA(Leu) -> Diphosphate + L-Leucyl-tRNA(Leu) + AMP C10H12N5O7P  (cytosol)

9. Methionyl-tRNA synthetase, EC 6.1.1.10
   ATP C10H12N5O13P3 + met-L + TRNA(Met) -> L-Methionyl-tRNA (Met) + Diphosphate + AMP C10H12N5O7P  (cytosol)

10. Methionyl-tRNA formyltransferase, EC 2.1.2.9
   10-Formyltetrahydrofolate + L-Methionyl-tRNA (Met) -> H+ + N-Formylmethionyl-tRNA + 5,6,7,8-Tetrahydrofolate  (cytosol)

11. Phenylalanyl-tRNA synthetase, EC 6.1.1.20
   ATP C10H12N5O13P3 + phe-L + TRNA(Phe) -> L-Phenylalanyl-tRNA(Phe) + Diphosphate + AMP C10H12N5O7P  (cytosol)

12. Prolyl-tRNA synthetase, EC 6.1.1.15
   ATP C10H12N5O13P3 + pro-L + TRNA(Pro) -> L-Prolyl-tRNA(Pro) + Diphosphate + AMP C10H12N5O7P  (cytosol)

13. Seryl-tRNA synthetase, EC 6.1.1.11
   ATP C10H12N5O13P3 + ser-L + TRNA(Ser) -> L-Seryl-tRNA(Ser) + Diphosphate + AMP C10H12N5O7P  (cytosol)

14. Seryl-tRNA synthetase (selenocystein), EC 6.1.1.11
   ATP C10H12N5O13P3 + ser-L + TRNA(SeCys) -> sertrna(sec) + Diphosphate + AMP C10H12N5O7P  (cytosol)

15. Selenocysteine synthase, EC 2.9.1.1
   Selenophosphate + sertrna(sec) -> H+ + L-Selenocysteinyl-tRNA(Sec) + Phosphate  (cytosol)

16. Tyrosyl-tRNA synthetase, EC 6.1.1.1
   ATP C10H12N5O13P3 + TRNA(Tyr) + tyr-L -> L-Tyrosyl-tRNA(Tyr) + Diphosphate + AMP C10H12N5O7P  (cytosol)

Subsystem: tRNA charging